Peptidoglycan biosynthesis in an organism that the file does not name
Subsystem of halo_keggmodel_40 (Halo-GEM), a genome-scale metabolic model of an organism that the file does not name. It holds 14 reactions and 12 genes.

1. Phosphoenolpyruvate:UDP-N-acetyl-D-glucosamine 1-carboxyvinyl-transferase, EC 2.5.1.7
   UDP-N-acetyl-alpha-D-glucosamine + Phosphoenolpyruvate <=> Orthophosphate + UDP-N-acetyl-3-(1-carboxyvinyl)-D-glucosamine  (system)
   Genes: g0383
   Note: Included by getKEGGModelFromOrganism (using HMMs)

2. UDP-N-acetylmuramate:NADP+ oxidoreductase, EC 1.3.1.98
   NAD+ + UDP-N-acetylmuramate <=> NADH + H+ + UDP-N-acetyl-3-(1-carboxyvinyl)-D-glucosamine  (system)
   Genes: g0332
   Note: Included by getKEGGModelFromOrganism (using HMMs)

3. UDP-N-acetylmuramate:NADP+ oxidoreductase, EC 1.3.1.98
   NADP+ + UDP-N-acetylmuramate <=> NADPH + H+ + UDP-N-acetyl-3-(1-carboxyvinyl)-D-glucosamine  (system)
   Genes: g0332
   Note: Included by getKEGGModelFromOrganism (using HMMs)

4. D-alanine:D-alanine ligase (ADP-forming), EC 6.3.2.4
   ATP + 2 D-Alanine <=> ADP + Orthophosphate + D-Alanyl-D-alanine  (system)
   Genes: g0353
   Note: Included by getKEGGModelFromOrganism (using HMMs)

5. UDP-N-acetylmuramoyl-L-alanyl-D-glutamyl-L-lysine:alanyl-D-alanine ligase (ADP-forming), EC 6.3.2.10
   ATP + D-Alanyl-D-alanine + UDP-N-acetylmuramoyl-L-alanyl-gamma-D-glutamyl-L-lysine <=> ADP + Orthophosphate + UDPMurNAc(oyl-L-Ala-D-gamma-Glu-L-Lys-D-Ala-D-Ala)  (system)
   Genes: g0359 or g0673
   Note: Included by getKEGGModelFromOrganism (using HMMs)

6. UDPMurAc(oyl-L-Ala-D-gamma-Glu-L-Lys-D-Ala-D-Ala):undecaprenyl-phosphate phospho-N-acetylmuramoyl-pentapeptide-transferase, EC 2.7.8.13
   UDPMurNAc(oyl-L-Ala-D-gamma-Glu-L-Lys-D-Ala-D-Ala) + di-trans,poly-cis-Undecaprenyl phosphate <=> UMP + MurAc(oyl-L-Ala-D-gamma-Glu-L-Lys-D-Ala-D-Ala)-diphospho-undecaprenol  (system)
   Genes: g0358
   Note: Included by getKEGGModelFromOrganism (using HMMs)

7. UDP-N-acetyl-D-glucosamine:N-acetyl-alpha-D-muramyl(oyl-L-Ala-gamma-D-Glu-L-Lys-D-Ala-D-Ala)-diphosphoundecaprenol 4-beta-N-acetylglucosaminlytransferase, EC 2.4.1.227
   UDP-N-acetyl-alpha-D-glucosamine + MurAc(oyl-L-Ala-D-gamma-Glu-L-Lys-D-Ala-D-Ala)-diphospho-undecaprenol <=> UDP + Undecaprenyl-diphospho-N-acetylmuramoyl-(N-acetylglucosamine)-L-alanyl-gamma-D-glutamyl-L-lysyl-D-alanyl-D-alanine  (system)
   Genes: g0355
   Note: Included by getKEGGModelFromOrganism (using HMMs)

8. UDP-N-acetylmuramoyl-L-alanyl-D-glutamyl-meso-2,6-diaminoheptanedioate:D-alanyl-D-alanine ligase(ADP-forming), EC 6.3.2.10
   ATP + D-Alanyl-D-alanine + UDP-N-acetylmuramoyl-L-alanyl-gamma-D-glutamyl-meso-2,6-diaminopimelate => ADP + Orthophosphate + UDP-N-acetylmuramoyl-L-alanyl-D-glutamyl-6-carboxy-L-lysyl-D-alanyl-D-alanine  (system)
   Genes: g0360 or g0359 or g0673
   Note: Included by getKEGGModelFromOrganism (using HMMs)

9. UDP-N-acetylmuramoyl-L-alanyl-gamma-D-glutamyl-meso-2,6-diaminopimeloyl-D-alanyl-D-alanine:undecaprenyl-phosphate phospho-N-acetylmuramoyl-pentapeptide-transferase, EC 2.7.8.13
   UDP-N-acetylmuramoyl-L-alanyl-D-glutamyl-6-carboxy-L-lysyl-D-alanyl-D-alanine + di-trans,poly-cis-Undecaprenyl phosphate => UMP + Undecaprenyl-diphospho-N-acetylmuramoyl-L-alanyl-D-glutamyl-meso-2,6-diaminopimeloyl-D-alanyl-D-alanine  (system)
   Genes: g0358
   Note: Included by getKEGGModelFromOrganism (using HMMs)

10. UDP-N-acetyl-D-glucosamine:undecaprenyl-diphospho-N-acetylmuramoyl-L-alanyl-gamma-D-glutamyl-meso-2,6-diaminopimeloyl-D-alanyl-D-alanine 4-beta-N-acetylglucosaminlytransferase, EC 2.4.1.227
   UDP-N-acetyl-alpha-D-glucosamine + Undecaprenyl-diphospho-N-acetylmuramoyl-L-alanyl-D-glutamyl-meso-2,6-diaminopimeloyl-D-alanyl-D-alanine => UDP + Undecaprenyl-diphospho-N-acetylmuramoyl-(N-acetylglucosamine)-L-alanyl-D-glutamyl-meso-2,6-diaminopimeloyl-D-alanyl-D-alanine  (system)
   Genes: g0355
   Note: Included by getKEGGModelFromOrganism (using HMMs)

11. UDP-N-acetylmuramate:L-alanine ligase (ADP-forming), EC 6.3.2.8
   ATP + L-Alanine + UDP-N-acetylmuramate <=> ADP + Orthophosphate + UDP-N-acetylmuramoyl-L-alanine  (system)
   Genes: g0354 or g3551
   Note: Included by getKEGGModelFromOrganism (using HMMs)

12. UDP-N-acetylmuramoyl-L-alanine:D-glutamate ligase(ADP-forming), EC 6.3.2.9
   ATP + D-Glutamate + UDP-N-acetylmuramoyl-L-alanine <=> ADP + Orthophosphate + UDP-N-acetylmuramoyl-L-alanyl-D-glutamate  (system)
   Genes: g0357
   Note: Included by getKEGGModelFromOrganism (using HMMs)

13. UDP-N-acetylmuramoyl-L-alanyl-D-glutamate:(L)-meso-2,6-diaminoheptanedioate gamma-ligase (ADP-forming);, EC 6.3.2.13
   ATP + meso-2,6-Diaminoheptanedioate + UDP-N-acetylmuramoyl-L-alanyl-D-glutamate => ADP + Orthophosphate + UDP-N-acetylmuramoyl-L-alanyl-gamma-D-glutamyl-meso-2,6-diaminopimelate  (system)
   Genes: g0360 or g0359
   Note: Included by getKEGGModelFromOrganism (using HMMs)

14. undecaprenyl-diphosphate phosphohydrolase, EC 3.6.1.27
   H2O + di-trans,poly-cis-Undecaprenyl diphosphate => Orthophosphate + di-trans,poly-cis-Undecaprenyl phosphate  (system)
   Genes: g1883
   Note: Included by getKEGGModelFromOrganism (using HMMs)

Genes: g0383, g0353, g0357, g0360, g0359, g0332, g0354, g3551, g0673, g0355, g1883, g0358